Porphyrin and chlorophyll metabolism in an organism or community that the file does not name
Subsystem of bin14.fa_assembly.RAST.mdl (vicru93/Community-scale-metabolic-modelling-in-AD), a genome-scale metabolic model of an organism or community that the file does not name. It holds 19 reactions and 4 genes.
The model file names no subsystems; reactions are grouped by the subsystem or pathway that their identifiers have in BiGG, VMH, KEGG or MetaCyc, so a group may be only a fragment of its pathway.

1. ATP:cob(I)yrinic acid-a,c-diamide Cobeta-adenosyltransferase (rxn03535_c0), EC 2.5.1.17
   ATP + H+ + Cob(I)yrinate diamide → Triphosphate + Adenosyl cobyrinate diamide  (cytosol)
   Genes: bin14.fa_assembly.RAST.CDS.1875 and bin14.fa_assembly.RAST.CDS.1485 and bin14.fa_assembly.RAST.CDS.1875_mRNA

2. [c0] (rxn42230_c0), EC 2.5.1.17
   2 ATP + Reduced-Flavoproteins + 2 Cbi(II) ⇌ 3 H+ + 2 Triphosphate + 2 Adenosyl cobinamide + Oxidized-Flavoproteins  (cytosol)
   Genes: (bin14.fa_assembly.RAST.CDS.1875 and bin14.fa_assembly.RAST.CDS.1485 and bin14.fa_assembly.RAST.CDS.1875_mRNA) or bin14.fa_assembly.RAST.CDS.1485

3. ATP:cob(I)alamin Co-beta-adenosyltransferase (rxn01084_c0), EC 2.5.1.17
   ATP + Cbl ⇌ Calomide + Triphosphate  (cytosol)
   Genes: bin14.fa_assembly.RAST.CDS.1875 and bin14.fa_assembly.RAST.CDS.1485 and bin14.fa_assembly.RAST.CDS.1875_mRNA

4. Adenosyl cobinamide kinase (rxn03536_c0), EC 2.7.1.156
   ATP + Adenosyl cobinamide → Adenosyl cobinamide phosphate + ADP + H+  (cytosol)

5. Adenosyl cobinamide phosphate guanyltransferase (rxn03537_c0), EC 2.7.7.62
   GTP + Adenosyl cobinamide phosphate → Adenosylcobinamide-GDP + PPi + H+  (cytosol)

6. Adenosylcobalamin 5'-phosphate synthase (rxn03538_c0), EC 2.7.8.26
   alpha-Ribazole + Adenosylcobinamide-GDP → H+ + GMP + Calomide  (cytosol)

7. cob(I)alamin:NAD+ oxidoreductase (rxn00074_c0), EC 1.16.1.4
   NAD + H+ + 2 Cbl ⇌ NADH + 2 Vitamin B12r  (cytosol)
   Genes: bin14.fa_assembly.RAST.CDS.1483

8. ATP:cobinamide Cobeta-adenosyltransferase (rxn05029_c0), EC 2.5.1.17
   ATP + H+ + Cobinamide → Triphosphate + Adenosyl cobinamide  (cytosol)
   Genes: (bin14.fa_assembly.RAST.CDS.1875 and bin14.fa_assembly.RAST.CDS.1485 and bin14.fa_assembly.RAST.CDS.1875_mRNA) or bin14.fa_assembly.RAST.CDS.1485

9. 5-aminolevulinate hydro-lyase (adding 5-aminolevulinate and cyclizing; porphobilinogen-forming) (rxn00029_c0), EC 4.2.1.24
   2 5-Aminolevulinate → 2 H2O + H+ + Porphobilinogen  (cytosol)

10. porphobilinogen:(4-[2-carboxyethyl]-3-[carboxymethyl]pyrrol-2-yl)methyltransferase (hydrolysing) (rxn00060_c0), EC 4.3.1.8, 2.5.1.61
   4 Porphobilinogen + H2O → Hydroxymethylbilane + 4 NH3  (cytosol)

11. Hydroxymethylbilane hydro-lyase(cyclizing) (rxn02264_c0), EC 4.2.1.75
   Hydroxymethylbilane → UroporphyrinogenIII + H2O  (cytosol)

12. S-Adenosyl-L-methionine:uroporphyrin-III C-methyltransferase (rxn02287_c0), EC 2.1.1.107
   2 S-Adenosyl-L-methionine + UroporphyrinogenIII → 2 S-Adenosyl-homocysteine + H+ + Precorrin 2  (cytosol)

13. S-Adenosyl-L-methionine:uroporphyrin-III C-methyltransferase (rxn02774_c0), EC 1.3.1.76
   Precorrin 2 + NAD → Sirohydrochlorin + NADH + 2 H+  (cytosol)

14. S-Adenosyl-L-methionine:uroporphyrin-III C-methyltransferase (rxn02056_c0), EC 4.99.1.4
   Sirohydrochlorin + Fe2+ → 2 H+ + Siroheme  (cytosol)

15. Uroporphyrinogen-III carboxy-lyase (rxn02288_c0), EC 4.1.1.37
   4 H+ + UroporphyrinogenIII → 4 CO2 + CoproporphyrinogenIII  (cytosol)

16. coproporphyrinogen-III:S-adenosyl-L-methionine oxidoreductase(decarboxylating) (rxn04704_c0), EC 1.3.98.3, 1.3.99.22
   CoproporphyrinogenIII + 2 S-Adenosyl-L-methionine → 2 CO2 + 2 L-Methionine + ProtoporphyrinogenIX + 2 5'-Deoxyadenosine  (cytosol)

17. Nicotinate-nucleotide:dimethylbenzimidazole phospho-D-ribosyltransferase (rxn02897_c0), EC 2.4.2.21
   Nicotinate ribonucleotide + Dimethylbenzimidazole → H+ + Niacin + alpha-Ribazole 5'-phosphate  (cytosol)

18. alpha-ribazole 5-phosphate phosphatase (rxn03150_c0), EC 3.1.3.73
   alpha-Ribazole 5'-phosphate + H2O → alpha-Ribazole + Phosphate  (cytosol)

19. protoheme ferro-lyase (protoporphyrin-forming) (rxn00224_c0), EC 4.99.1.1
   Protoporphyrin + Fe2+ → Heme + 2 H+  (cytosol)

Genes: bin14.fa_assembly.RAST.CDS.1875, bin14.fa_assembly.RAST.CDS.1485, bin14.fa_assembly.RAST.CDS.1875_mRNA, bin14.fa_assembly.RAST.CDS.1483